One subsystem of 879307.3 (emmamglass/bacterialvaginosis_interactions), a genome-scale metabolic model of Gardnerella vaginalis 315-A: 4 reactions and 11 genes.
The model file names no subsystems; reactions are grouped by the subsystem or pathway that their identifiers have in BiGG, VMH, KEGG or MetaCyc, so a group may be only a fragment of its pathway.
The model names genes by KEGG entries, such as cmr:Cycma_1744. These are probably homologs, not this organism's own genes.

1. Hydrogen selenide:NADP+ oxidoreductase, EC 1.8.1.-, 1.8.1.9
   3 NADPH + Selenite + 4 H+ ⇌ 3 NADP + Selenide + 3 H2O  (cytosol)
   Genes: cmr:Cycma_1744 or tvo:TVG1183005 or gvg:HMPREF0421_20118 or tsm:ASU32_13775

2. methaneselenol:NADP+ oxidoreductase, EC 1.8.1.9
   Methylselenic acid + 2 NADPH + 3 H+ ⇌ Methaneselenol + 2 H2O + 2 NADP  (cytosol)
   Genes: cmr:Cycma_1744 or tvo:TVG1183005 or gvg:HMPREF0421_20118 or tsm:ASU32_13775

3. ATP:selenate adenylyltransferase, EC 2.7.7.4
   Selenate + ATP ⇌ PPi + Adenylylselenate  (cytosol)
   Genes: gak:X907_0578 or rpd:RPD_1153 or rpe:RPE_1761 or abq:ABAZ39_06030 or azt:TSH58p_03810

4. 5-methyltetrahydropteroyltri-L-glutamate:L-selenohomocysteine Se-methyltransferase, EC 2.1.1.13, 2.1.1.14
   5-Methyltetrahydropteroyltri-L-glutamate + Selenohomocysteine ⇌ Tetrahydropteroyltri-L-glutamate + Selenomethionine  (cytosol)
   Genes: daa:AKL17_2636 or gvh:HMPREF9231_0819

Subsystem: Selenocompound metabolism